A KEGG organism pathway
Organism: Sinorhizobium meliloti 1021 (Prokaryotes > Bacteria > Alphaproteobacteria > Sinorhizobium)
The steps and any description are KEGG's general ones. This genome's genes are matched to them by orthology.

## Reactions
- Ubiquinone + NADH + H+ => Ubiquinol + NAD+. Ubiquinone + NADH + H+ + 4 H+ <=> Ubiquinol + NAD+ + 4 H+ (R11945, EC 7.1.1.2). Catalysed by NADH-quinone oxidoreductase subunit A: nuoA2 (SMa1533), nuoA1 (SMc01912); NADH-quinone oxidoreductase subunit B: nuoB2 (SMa1532), nuoB1 (SMc01913); NADH-quinone oxidoreductase subunit C: nuoC2 (SMa1531).

The pathway described above: Oxidative phosphorylation - Sinorhizobium meliloti 1021
KEGG pathway sme00190
Class: Metabolism > Energy metabolism

## Modules complete in this genome
- Cytochrome c oxidase, cbb3-type (M00156)
- NADH:quinone oxidoreductase, prokaryotes (M00144)
- Succinate dehydrogenase, prokaryotes (M00149)
- Cytochrome bc1 complex respiratory unit (M00151)
- Cytochrome c oxidase, prokaryotes (M00155)
- Cytochrome o ubiquinol oxidase (M00417)
- F-type ATPase, prokaryotes and chloroplasts (M00157)
